GCA_030284685.1 (dienerlab/2026_strain_course): 3,4,6-trichlorocatechol degradation
Organism: an organism or community that the file does not name
3 reactions and 1 gene.

- H+ + NADH + Maleylacetate -> NAD + 3-Oxoadipate in the cytosol. 3-oxoadipate:NAD+ oxidoreductase (EC 1.3.1.32), encoded by JASUZV010000005_1_59.
- H+ + NADPH + Maleylacetate -> NADP + 3-Oxoadipate in the cytosol. 3-oxoadipate:NADP+ oxidoreductase (EC 1.3.1.32), encoded by JASUZV010000005_1_59.
- H+ + NADH + 5-Methylmaleylacetate -> NAD + 2-Methyl-3-oxoadipate in the cytosol. maleylacetate reductase (EC 1.3.1.32), encoded by JASUZV010000005_1_59.